SRR9206155.asm1 (Gibbons-Lab/2021_microbiome_course_data): Thiamine metabolism
Organism: an organism or community that the file does not name
5 reactions and 3 genes.
The model file names no subsystems; reactions are grouped by the subsystem or pathway that their identifiers have in BiGG, VMH, KEGG or MetaCyc, so a group may be only a fragment of its pathway.

1. 4 amino 5 hydroxymethyl 2 methylpyrimidine synthetase
   5-amino-1-(5-phospho-D-ribosyl)imidazole + 2 H+ => 4-Amino-5-hydroxymethyl-2-methylpyrimidine + Glycolaldehyde + Phosphate  (cytosol)
   Genes: k141_111_160
   MetaNetX MNXR95632

2. Thiamin phosphatase, EC 3.1.3.2
   H2O + Thiamin monophosphate => Phosphate + Thiamin  (cytosol)
   MetaNetX MNXR138861

3. Thiamine diphosphokinase, EC 2.7.6.2
   ATP + Thiamin => AMP + H+ + Thiamine diphosphate  (cytosol)
   Genes: k141_40_12
   MetaNetX MNXR138867

4. Thiaminase, EC 3.5.99.2
   H2O + Thiamin => 4-Amino-5-hydroxymethyl-2-methylpyrimidine + 4-Methyl-5-(2-hydroxyethyl)-thiazole + H+  (cytosol)
   MetaNetX MNXR138876

5. Thiazole synthesis from xylulose
   L-Cysteine + 1-deoxy-D-xylulose + Oxidized ferredoxin + L-Tyrosine => 4-Hydroxy-benzyl alcohol + 4-Methyl-5-(2-hydroxyethyl)-thiazole + CO2 + Reduced ferredoxin + H2O + 2 H+ + Ammonium + Pyruvate  (cytosol)
   Genes: k141_111_159
   MetaNetX MNXR104863